Pathway: Microbial metabolism in diverse environments - Streptomyces koelreuteriae (part 1 of 3)
KEGG pathway skg01120
Organism: Streptomyces koelreuteriae (Prokaryotes > Bacteria > Actinomycetota > Streptomyces)
Genes are placed on KEGG's reference pathway by orthology. The organism may not use every step.
Class: Pathway map

Pentose phosphate pathway (Pentose phosphate cycle) (module M00004, complete in this genome)
Step 1: beta-D-Glucose 6-phosphate <=> D-Glucono-1,5-lactone 6-phosphate. beta-D-Glucose 6-phosphate + NADP+ <=> D-Glucono-1,5-lactone 6-phosphate + NADPH + H+ (R02736, EC 1.1.1.363, 1.1.1.49). Catalysed by glucose-6-phosphate 1-dehydrogenase: KJK29_04795, KJK29_29445. Alternatively: beta-D-Glucose 6-phosphate + NAD+ <=> D-Glucono-1,5-lactone 6-phosphate + NADH + H+ (R10907, EC 1.1.1.363). Catalysed by glucose-6-phosphate 1-dehydrogenase: KJK29_04795, KJK29_29445.
Step 2: D-Glucono-1,5-lactone 6-phosphate <=> 6-Phospho-D-gluconate. D-Glucono-1,5-lactone 6-phosphate + H2O <=> 6-Phospho-D-gluconate (R02035, EC 3.1.1.31). Catalysed by 6-phosphogluconolactonase: pgl (KJK29_29435); 6-phosphogluconolactonase: KJK29_02070.
Step 3: 6-Phospho-D-gluconate <=> D-Ribulose 5-phosphate. 6-Phospho-D-gluconate + NADP+ <=> D-Ribulose 5-phosphate + CO2 + NADPH + H+ (R01528, EC 1.1.1.44). Catalysed by 6-phosphogluconate dehydrogenase: gndA (KJK29_03455), gnd (KJK29_04810), gnd (KJK29_18705). Alternatively: 6-Phospho-D-gluconate + NAD+ <=> D-Ribulose 5-phosphate + CO2 + NADH + H+ (R10221, EC 1.1.1.343). Catalysed by 6-phosphogluconate dehydrogenase: gndA, gnd.
Step 4: D-Ribulose 5-phosphate <=> D-Xylulose 5-phosphate (R01529, EC 5.1.3.1). Catalysed by ribulose-phosphate 3-epimerase: rpe (KJK29_32070).
Step 5: From the product of step 3: D-Ribulose 5-phosphate <=> D-Ribose 5-phosphate. D-Ribose 5-phosphate <=> D-Ribulose 5-phosphate (R01056, EC 5.3.1.6). Catalysed by ribose 5-phosphate isomerase B: KJK29_25170, KJK29_33335.
Step 6: D-Ribose 5-phosphate + D-Xylulose 5-phosphate <=> Sedoheptulose 7-phosphate + D-Glyceraldehyde 3-phosphate. Sedoheptulose 7-phosphate + D-Glyceraldehyde 3-phosphate <=> D-Ribose 5-phosphate + D-Xylulose 5-phosphate (R01641, EC 2.2.1.1). Catalysed by transketolase: KJK29_04785, KJK29_05430, KJK29_29455.
Step 7: Sedoheptulose 7-phosphate + D-Glyceraldehyde 3-phosphate <=> D-Erythrose 4-phosphate + D-Fructose 6-phosphate (R08575, EC 2.2.1.2). Catalysed by transaldolase: tal (KJK29_04790), tal (KJK29_29450).
Step 8: D-Erythrose 4-phosphate + D-Xylulose 5-phosphate <=> D-Fructose 6-phosphate + D-Glyceraldehyde 3-phosphate. D-Fructose 6-phosphate + D-Glyceraldehyde 3-phosphate <=> D-Erythrose 4-phosphate + D-Xylulose 5-phosphate (R01067, EC 2.2.1.1). Catalysed by transketolase: KJK29_04785, KJK29_05430, KJK29_29455.
Step 9: D-Fructose 6-phosphate <=> alpha-D-Glucose 6-phosphate. alpha-D-Glucose 6-phosphate <=> D-Fructose 6-phosphate (R13199, EC 5.3.1.9). Catalysed by glucose-6-phosphate isomerase: pgi (KJK29_04805), pgi (KJK29_29390).
Step 10: alpha-D-Glucose 6-phosphate <=> beta-D-Glucose 6-phosphate (R02739, EC 5.3.1.9). Catalysed by glucose-6-phosphate isomerase: pgi.

Ectoine biosynthesis, aspartate => ectoine (module M00033, complete in this genome)
Step 1: L-Aspartate <=> 4-Phospho-L-aspartate. ATP + L-Aspartate <=> ADP + 4-Phospho-L-aspartate (R00480, EC 2.7.2.4). Catalysed by aspartate kinase: KJK29_16715.
Step 2: 4-Phospho-L-aspartate <=> L-Aspartate 4-semialdehyde. L-Aspartate 4-semialdehyde + Orthophosphate + NADP+ <=> 4-Phospho-L-aspartate + NADPH + H+ (R02291, EC 1.2.1.11). Catalysed by aspartate-semialdehyde dehydrogenase: KJK29_16710, KJK29_24970.
Step 3: L-Aspartate 4-semialdehyde <=> L-2,4-Diaminobutanoate. L-Glutamate + L-Aspartate 4-semialdehyde <=> 2-Oxoglutarate + L-2,4-Diaminobutanoate (R06977, EC 2.6.1.76). Catalysed by diaminobutyrate-2-oxoglutarate transaminase: KJK29_08705, ectB (KJK29_29895).
Step 4: L-2,4-Diaminobutanoate <=> N(gamma)-Acetyldiaminobutyrate. L-2,4-Diaminobutanoate + Acetyl-CoA <=> N(gamma)-Acetyldiaminobutyrate + CoA (R06978, EC 2.3.1.178). Catalysed by L-2,4-diaminobutyric acid acetyltransferase: ectA (KJK29_29900).
Step 5: N(gamma)-Acetyldiaminobutyrate <=> Ectoine. N(gamma)-Acetyldiaminobutyrate <=> H2O + Ectoine (R06979, EC 4.2.1.108). Catalysed by L-ectoine synthase: KJK29_29890.

Assimilatory sulfate reduction, sulfate => H2S (module M00176, complete in this genome)
Step 1: Sulfate <=> Adenylyl sulfate. ATP + Sulfate <=> Diphosphate + Adenylyl sulfate (R00529, EC 2.7.7.4). Catalysed by sulfate adenylyltransferase subunit 1: KJK29_06840; sulfate adenylyltransferase subunit 2: cysD (KJK29_06835).
Step 2: Adenylyl sulfate <=> 3'-Phosphoadenylyl sulfate. ATP + Adenylyl sulfate <=> ADP + 3'-Phosphoadenylyl sulfate (R00509, EC 2.7.1.25). Catalysed by adenylylsulfate kinase: cysC (KJK29_06830).
Step 3: 3'-Phosphoadenylyl sulfate <=> Sulfite. Thioredoxin + 3'-Phosphoadenylyl sulfate <=> Thioredoxin disulfide + Sulfite + Adenosine 3',5'-bisphosphate (R02021, EC 1.8.4.8). Catalysed by phosphoadenosine phosphosulfate reductase: KJK29_06825.
Step 4: Sulfite <=> Hydrogen sulfide. Hydrogen sulfide + 3 NADP+ + 3 H2O <=> Sulfite + 3 NADPH + 3 H+ (R00858, EC 1.8.1.2). Catalysed by sulfite reductase (NADPH) flavoprotein alpha-component: KJK29_07630, KJK29_07980. Alternatively: Hydrogen sulfide + 6 Oxidized ferredoxin + 3 H2O <=> Sulfite + 6 Reduced ferredoxin + 6 H+ (R00859, EC 1.8.7.1). Catalysed by sulfite reductase (ferredoxin): KJK29_06815.

Methylcitrate cycle (module M00982, complete in this genome)
Step 1: Oxaloacetate + Propanoyl-CoA <=> 2-Methylcitrate. 2-Methylcitrate + CoA <=> Propanoyl-CoA + Oxaloacetate + H2O (R00931, EC 2.3.3.5). Catalysed by 2-methylcitrate synthase: KJK29_00900.
Step 2: 2-Methylcitrate <=> 2-Methyl-trans-aconitate. Reaction R11263. No gene is listed for this step.
Step 3: 2-Methyl-trans-aconitate <=> (Z)-But-2-ene-1,2,3-tricarboxylate. Reaction R11264. No gene is listed for this step.
- Alternative to steps 2-3: 2-Methylcitrate <=> (Z)-But-2-ene-1,2,3-tricarboxylate. 2-Methylcitrate <=> (Z)-But-2-ene-1,2,3-tricarboxylate + H2O (R04424, EC 4.2.1.79). Catalysed by 2-methylcitrate dehydratase: KJK29_00910.
Step 4: (Z)-But-2-ene-1,2,3-tricarboxylate <=> (2S,3R)-3-Hydroxybutane-1,2,3-tricarboxylate. (2S,3R)-3-Hydroxybutane-1,2,3-tricarboxylate <=> (Z)-But-2-ene-1,2,3-tricarboxylate + H2O (R04425, EC 4.2.1.99). Catalysed by aconitate hydratase A / 2-methylisocitrate dehydratase: acnA (KJK29_07760).
Step 5: (2S,3R)-3-Hydroxybutane-1,2,3-tricarboxylate <=> Succinate. (2S,3R)-3-Hydroxybutane-1,2,3-tricarboxylate <=> Pyruvate + Succinate (R00409, EC 4.1.3.30). Catalysed by isocitrate/methylisocitrate lyase: aceA (KJK29_36150); methylisocitrate lyase: prpB (KJK29_00905).
Step 6: Succinate <=> Fumarate. Quinone + Succinate <=> Hydroquinone + Fumarate (R02164, EC 1.3.5.1). Catalysed by succinate dehydrogenase flavoprotein subunit: KJK29_03175, KJK29_12070, KJK29_13215; succinate dehydrogenase iron-sulfur subunit: KJK29_03170, KJK29_12075, KJK29_13220; succinate dehydrogenase cytochrome b subunit: KJK29_03180, sdhC (KJK29_13205); succinate dehydrogenase membrane anchor subunit: KJK29_13210.
Step 7: Fumarate <=> (S)-Malate. (S)-Malate <=> Fumarate + H2O (R01082, EC 4.2.1.2). Catalysed by fumarate hydratase, class I: KJK29_12225; fumarate hydratase, class II: KJK29_12230.
Step 8: (S)-Malate <=> Oxaloacetate. (S)-Malate + NAD+ <=> Oxaloacetate + NADH + H+ (R00342, EC 1.1.1.37). Catalysed by malate dehydrogenase: KJK29_13425.

Phosphate acetyltransferase-acetate kinase pathway, acetyl-CoA => acetate (module M00579, complete in this genome)
Step 1: Acetyl-CoA <=> Acetyl phosphate. Acetyl-CoA + Orthophosphate <=> CoA + Acetyl phosphate (R00230, EC 2.3.1.8). Catalysed by phosphate acetyltransferase: pta (KJK29_10655).
Step 2: Acetyl phosphate <=> Acetate. ATP + Acetate <=> ADP + Acetyl phosphate (R00315, EC 2.7.2.1). Catalysed by acetate kinase: KJK29_10660.

Reductive citrate cycle (Arnon-Buchanan cycle) (module M00173, partly present)
Step 1: Acetyl-CoA <=> Pyruvate. 2 Reduced ferredoxin + Acetyl-CoA + CO2 + 2 H+ <=> 2 Oxidized ferredoxin + Pyruvate + CoA (R01196, EC 1.2.7.11). Catalysed by 2-oxoglutarate/2-oxoacid ferredoxin oxidoreductase subunit alpha: KJK29_14545; 2-oxoglutarate/2-oxoacid ferredoxin oxidoreductase subunit beta: KJK29_14550.
Step 2: Pyruvate <=> Phosphoenolpyruvate. ATP + Pyruvate + Orthophosphate <=> AMP + Phosphoenolpyruvate + Diphosphate (R00206, EC 2.7.9.1). Catalysed by pyruvate, orthophosphate dikinase: ppdK (KJK29_26070).
Step 3: Phosphoenolpyruvate <=> Oxaloacetate. Orthophosphate + Oxaloacetate <=> H2O + Phosphoenolpyruvate + CO2 (R00345, EC 4.1.1.31). Catalysed by phosphoenolpyruvate carboxylase: ppc (KJK29_22360).
Step 4: Oxaloacetate <=> (S)-Malate. Reaction R00342 (KJK29_13425), as in step 8 of module M00982.
Step 5: (S)-Malate <=> Fumarate. Reaction R01082 (KJK29_12225, KJK29_12230), as in step 7 of module M00982.
Step 6: Fumarate <=> Succinate. Reaction R02164 (KJK29_03175, KJK29_12070, KJK29_13215, KJK29_03170, KJK29_12075, KJK29_13220, KJK29_03180, sdhC, KJK29_13210), as in step 6 of module M00982.
Step 7: Succinate <=> Succinyl-CoA. ATP + Succinate + CoA <=> ADP + Orthophosphate + Succinyl-CoA (R00405, EC 6.2.1.5). Catalysed by succinyl-CoA synthetase alpha subunit: sucD (KJK29_04990), sucD (KJK29_13565); succinyl-CoA synthetase beta subunit: sucC (KJK29_04995), sucC (KJK29_13570).
Step 8: Succinyl-CoA <=> 2-Oxoglutarate. 2 Reduced ferredoxin + Succinyl-CoA + CO2 + 2 H+ <=> 2 Oxidized ferredoxin + 2-Oxoglutarate + CoA (R01197, EC 1.2.7.11, 1.2.7.3). Catalysed by 2-oxoglutarate/2-oxoacid ferredoxin oxidoreductase subunit alpha: KJK29_14545; 2-oxoglutarate/2-oxoacid ferredoxin oxidoreductase subunit beta: KJK29_14550.
Step 9: 2-Oxoglutarate <=> Isocitrate. Isocitrate + NADP+ <=> 2-Oxoglutarate + CO2 + NADPH + H+ (R00267, EC 1.1.1.42). Catalysed by isocitrate dehydrogenase: KJK29_03590.
Step 10: Isocitrate <=> cis-Aconitate. Isocitrate <=> cis-Aconitate + H2O (R01900, EC 4.2.1.3). Catalysed by aconitate hydratase: acnA.
Step 11: cis-Aconitate <=> Citrate. Citrate <=> cis-Aconitate + H2O (R01325, EC 4.2.1.3). Catalysed by aconitate hydratase: acnA.
Step 12: Citrate <=> (3S)-Citryl-CoA. Reaction R01322. No gene is listed for this step.
Step 13: (3S)-Citryl-CoA <=> Oxaloacetate + Acetyl-CoA. Reaction R00354. No gene is listed for this step.

Reductive pentose phosphate cycle (Calvin cycle) (module M00165, partly present)
Step 1: CO2 + D-Ribulose 1,5-bisphosphate <=> 3-Phospho-D-glycerate. Reaction R00024. No gene is listed for this step.
Step 2: 3-Phospho-D-glycerate <=> 3-Phospho-D-glyceroyl phosphate. ATP + 3-Phospho-D-glycerate <=> ADP + 3-Phospho-D-glyceroyl phosphate (R01512, EC 2.7.2.3). Catalysed by phosphoglycerate kinase: KJK29_29365.
Step 3: 3-Phospho-D-glyceroyl phosphate <=> D-Glyceraldehyde 3-phosphate. D-Glyceraldehyde 3-phosphate + Orthophosphate + NAD+ <=> 3-Phospho-D-glyceroyl phosphate + NADH + H+ (R01061, EC 1.2.1.12). Catalysed by glyceraldehyde 3-phosphate dehydrogenase (phosphorylating): KJK29_00205, gap (KJK29_29360).
Step 4: D-Glyceraldehyde 3-phosphate <=> Glycerone phosphate (R01015, EC 5.3.1.1). Catalysed by triosephosphate isomerase (TIM): tpiA (KJK29_29370).
Step 5: D-Glyceraldehyde 3-phosphate + Glycerone phosphate <=> D-Fructose 1,6-bisphosphate. D-Fructose 1,6-bisphosphate <=> Glycerone phosphate + D-Glyceraldehyde 3-phosphate (R01068, EC 4.1.2.13). Catalysed by fructose-bisphosphate aldolase, class II: fbaA (KJK29_16905), KJK29_35790.
Step 6: D-Fructose 1,6-bisphosphate <=> D-Fructose 6-phosphate. D-Fructose 1,6-bisphosphate + H2O <=> D-Fructose 6-phosphate + Orthophosphate (R00762, EC 3.1.3.11). Catalysed by fructose-1,6-bisphosphatase II: glpX (KJK29_12210).
Step 7: D-Fructose 6-phosphate + D-Glyceraldehyde 3-phosphate <=> D-Erythrose 4-phosphate + D-Xylulose 5-phosphate. Reaction R01067 (KJK29_04785, KJK29_05430, KJK29_29455), as in step 8 of module M00004.
Step 8: D-Erythrose 4-phosphate + Glycerone phosphate <=> Sedoheptulose 1,7-bisphosphate. Sedoheptulose 1,7-bisphosphate <=> Glycerone phosphate + D-Erythrose 4-phosphate (R01829, EC 4.1.2.13). Catalysed by fructose-bisphosphate aldolase, class II: fbaA, KJK29_35790.
Step 9: From the product of step 7: D-Erythrose 4-phosphate + D-Fructose 6-phosphate <=> Sedoheptulose 7-phosphate + D-Glyceraldehyde 3-phosphate. Reaction R08575 (tal), as in step 7 of module M00004.
Step 10: From the product of step 8: Sedoheptulose 1,7-bisphosphate <=> Sedoheptulose 7-phosphate. Reaction R01845. No gene is listed for this step.
Step 11: Sedoheptulose 7-phosphate + D-Glyceraldehyde 3-phosphate <=> D-Ribose 5-phosphate + D-Xylulose 5-phosphate. Reaction R01641 (KJK29_04785, KJK29_05430, KJK29_29455), as in step 6 of module M00004.
Step 12: D-Ribose 5-phosphate <=> D-Ribulose 5-phosphate. Reaction R01056 (KJK29_25170, KJK29_33335), as in step 5 of module M00004.
Step 13: From the product of step 11: D-Xylulose 5-phosphate <=> D-Ribulose 5-phosphate. Reaction R01529 (rpe), as in step 4 of module M00004.
Step 14: D-Ribulose 5-phosphate <=> D-Ribulose 1,5-bisphosphate. Reaction R01523. No gene is listed for this step.

Lysine degradation, bacteria, L-lysine => glutarate => succinate/acetyl-CoA (module M00957, partly present)
Step 1: L-Lysine <=> 5-Aminopentanamide. L-Lysine + Oxygen <=> 5-Aminopentanamide + CO2 + H2O (R00449, EC 1.13.12.2). Catalysed by lysine 2-monooxygenase: KJK29_32115.
Step 2: 5-Aminopentanamide <=> 5-Aminopentanoate. 5-Aminopentanamide + H2O <=> 5-Aminopentanoate + Ammonia (R02273, EC 3.5.1.30). Catalysed by 5-aminopentanamidase: KJK29_32110.
Step 3: 5-Aminopentanoate <=> 5-Oxopentanoate. 5-Aminopentanoate + 2-Oxoglutarate <=> 5-Oxopentanoate + L-Glutamate (R02274, EC 2.6.1.48). Catalysed by 4-aminobutyrate aminotransferase / (S)-3-amino-2-methylpropionate transaminase / 5-aminovalerate transaminase: gabT (KJK29_09255).
Step 4: 5-Oxopentanoate <=> Glutarate. 5-Oxopentanoate + NAD+ + H2O <=> Glutarate + NADH + H+ (R02401, EC 1.2.1.20). Catalysed by succinate-semialdehyde dehydrogenase / glutarate-semialdehyde dehydrogenase: KJK29_13720, KJK29_33450, KJK29_36485, KJK29_37320.
Step 5: Glutarate + 2-Oxoglutarate <=> (S)-2-Hydroxyglutarate + Succinate. Reaction R12216. No gene is listed for this step.
Step 6: (S)-2-Hydroxyglutarate <=> 2-Oxoglutarate. (S)-2-Hydroxyglutarate + Quinone <=> 2-Oxoglutarate + Hydroquinone (R12217, EC 1.1.5.13). Catalysed by (S)-2-hydroxyglutarate dehydrogenase: lhgO (KJK29_19915).
Step 7: From the product of step 4: Glutarate <=> Glutaryl-CoA. Reaction R13035. No gene is listed for this step.
Step 8: Glutaryl-CoA <=> Crotonoyl-CoA. Glutaryl-CoA + Electron-transferring flavoprotein <=> Crotonoyl-CoA + Reduced electron-transferring flavoprotein + CO2 (R02488, EC 1.3.8.6). Catalysed by glutaryl-CoA dehydrogenase: KJK29_30525, KJK29_34470.
Step 9: Crotonoyl-CoA <=> (S)-3-Hydroxybutanoyl-CoA. (S)-3-Hydroxybutanoyl-CoA <=> Crotonoyl-CoA + H2O (R03026, EC 4.2.1.17). Catalysed by enoyl-CoA hydratase: KJK29_00940, KJK29_10425; 3-hydroxyacyl-CoA dehydrogenase / enoyl-CoA hydratase / 3-hydroxybutyryl-CoA epimerase: KJK29_04350.
Step 10: (S)-3-Hydroxybutanoyl-CoA <=> Acetoacetyl-CoA. (S)-3-Hydroxybutanoyl-CoA + NAD+ <=> Acetoacetyl-CoA + NADH + H+ (R01975, EC 1.1.1.35). Catalysed by 3-hydroxyacyl-CoA dehydrogenase / enoyl-CoA hydratase / 3-hydroxybutyryl-CoA epimerase: KJK29_04350.
Step 11: Acetoacetyl-CoA <=> Acetyl-CoA. 2 Acetyl-CoA <=> CoA + Acetoacetyl-CoA (R00238, EC 2.3.1.16, 2.3.1.9). Catalysed by acetyl-CoA C-acetyltransferase: KJK29_04355, KJK29_10785, KJK29_15155, KJK29_22595, KJK29_27045, KJK29_28845, KJK29_37405; acetyl-CoA acyltransferase: KJK29_27045, KJK29_28845, KJK29_07540, KJK29_32795.

Phenylacetate degradation, phenylaxetate => acetyl-CoA/succinyl-CoA (module M00878, partly present)
Step 1: Phenylacetic acid <=> Phenylacetyl-CoA. ATP + Phenylacetic acid + CoA <=> AMP + Diphosphate + Phenylacetyl-CoA (R02539, EC 6.2.1.30). Catalysed by phenylacetate-CoA ligase: paaF (KJK29_36430).
Step 2: Phenylacetyl-CoA <=> 2-(1,2-Epoxy-1,2-dihydrophenyl)acetyl-CoA. Phenylacetyl-CoA + Oxygen + NADPH + H+ <=> 2-(1,2-Epoxy-1,2-dihydrophenyl)acetyl-CoA + H2O + NADP+ (R09838, EC 1.14.13.149). Catalysed by ring-1,2-phenylacetyl-CoA epoxidase subunit PaaA: paaA (KJK29_36440); ring-1,2-phenylacetyl-CoA epoxidase subunit PaaB: paaB (KJK29_36445); ring-1,2-phenylacetyl-CoA epoxidase subunit PaaC: paaC (KJK29_36450); ring-1,2-phenylacetyl-CoA epoxidase subunit PaaD: paaJ (KJK29_36455); ring-1,2-phenylacetyl-CoA epoxidase subunit PaaE: paaK (KJK29_36460).
Step 3: 2-(1,2-Epoxy-1,2-dihydrophenyl)acetyl-CoA <=> 2-Oxepin-2(3H)-ylideneacetyl-CoA (R09837, EC 5.3.3.18). Catalysed by 2-(1,2-epoxy-1,2-dihydrophenyl)acetyl-CoA isomerase: KJK29_11910, KJK29_21445.
Step 4: 2-Oxepin-2(3H)-ylideneacetyl-CoA <=> 3-Oxo-5,6-dehydrosuberyl-CoA semialdehyde. Reaction R09836. No gene is listed for this step.
Step 5: 3-Oxo-5,6-dehydrosuberyl-CoA semialdehyde <=> 3-Oxo-5,6-dehydrosuberyl-CoA. Reaction R09820. No gene is listed for this step.
Step 6: 3-Oxo-5,6-dehydrosuberyl-CoA <=> 5-Carboxy-2-pentenoyl-CoA. 3-Oxo-5,6-dehydrosuberyl-CoA + CoA <=> 5-Carboxy-2-pentenoyl-CoA + Acetyl-CoA (R09839, EC 2.3.1.223). Catalysed by 2-(1,2-epoxy-1,2-dihydrophenyl)acetyl-CoA isomerase: KJK29_11910, KJK29_21445.
Step 7: 5-Carboxy-2-pentenoyl-CoA <=> (3S)-3-Hydroxyadipyl-CoA. 5-Carboxy-2-pentenoyl-CoA + H2O <=> (3S)-3-Hydroxyadipyl-CoA (R06942, EC 4.2.1.17). Catalysed by enoyl-CoA hydratase: KJK29_00940, KJK29_10425; 3-hydroxyacyl-CoA dehydrogenase / enoyl-CoA hydratase / 3-hydroxybutyryl-CoA epimerase: KJK29_04350.
Step 8: (3S)-3-Hydroxyadipyl-CoA <=> 3-Oxoadipyl-CoA. (3S)-3-Hydroxyadipyl-CoA + NAD+ <=> 3-Oxoadipyl-CoA + NADH + H+ (R06941, EC 1.1.1.157, 1.1.1.35). Catalysed by 3-hydroxybutyryl-CoA dehydrogenase: KJK29_05545, KJK29_10855, KJK29_18415, KJK29_31380, KJK29_36140, KJK29_36265; 3-hydroxyacyl-CoA dehydrogenase / enoyl-CoA hydratase / 3-hydroxybutyryl-CoA epimerase: KJK29_04350.
Step 9: 3-Oxoadipyl-CoA <=> Succinyl-CoA. Succinyl-CoA + Acetyl-CoA <=> CoA + 3-Oxoadipyl-CoA (R00829, EC 2.3.1.16). Catalysed by acetyl-CoA acyltransferase: KJK29_27045, KJK29_28845, KJK29_07540, KJK29_32795.

F420 biosynthesis, archaea (module M00378, partly present)
Step 1: 5-Amino-6-(1-D-ribitylamino)uracil <=> 5-Amino-5-(4-hydroxybenzyl)-6-(D-ribitylimino)-5,6-dihydrouracil. 5-Amino-6-(1-D-ribitylamino)uracil + L-Tyrosine + S-Adenosyl-L-methionine <=> 5-Amino-5-(4-hydroxybenzyl)-6-(D-ribitylimino)-5,6-dihydrouracil + Iminoglycine + L-Methionine + 5'-Deoxyadenosine (R12161, EC 2.5.1.147). Catalysed by FO synthase: KJK29_21620.
Step 2: 5-Amino-5-(4-hydroxybenzyl)-6-(D-ribitylimino)-5,6-dihydrouracil <=> 7,8-Didemethyl-8-hydroxy-5-deazariboflavin. 5-Amino-5-(4-hydroxybenzyl)-6-(D-ribitylimino)-5,6-dihydrouracil + S-Adenosyl-L-methionine <=> 7,8-Didemethyl-8-hydroxy-5-deazariboflavin + Ammonia + L-Methionine + 5'-Deoxyadenosine (R12162, EC 4.3.1.32). Catalysed by FO synthase: KJK29_21620.
Step 3: New starting compound: (2S)-2-Phospholactate <=> (2S)-Lactyl-2-diphospho-5'-guanosine. (2S)-2-Phospholactate + GTP <=> (2S)-Lactyl-2-diphospho-5'-guanosine + Diphosphate (R09397, EC 2.7.7.68). Catalysed by 2-phospho-L-lactate/phosphoenolpyruvate guanylyltransferase: cofC (KJK29_09795).
Step 4: (2S)-Lactyl-2-diphospho-5'-guanosine + 7,8-Didemethyl-8-hydroxy-5-deazariboflavin <=> Coenzyme F420-0. 7,8-Didemethyl-8-hydroxy-5-deazariboflavin + (2S)-Lactyl-2-diphospho-5'-guanosine <=> Coenzyme F420-0 + GMP (R09398, EC 2.7.8.28). Catalysed by LPPG:FO 2-phospho-L-lactate transferase: KJK29_22840.
Step 5: Coenzyme F420-0 <=> Coenzyme F420-1. Coenzyme F420-0 + GTP + L-Glutamate <=> Coenzyme F420-1 + GDP + Orthophosphate (R09399, EC 6.3.2.31). Catalysed by dehydro coenzyme F420 reductase / coenzyme F420-0:L-glutamate ligase / coenzyme F420-1:gamma-L-glutamate ligase: KJK29_22835.
Step 6: Coenzyme F420-1 <=> Coenzyme F420. Coenzyme F420-1 + GTP + L-Glutamate <=> Coenzyme F420 + GDP + Orthophosphate (R09400, EC 6.3.2.34). Catalysed by dehydro coenzyme F420 reductase / coenzyme F420-0:L-glutamate ligase / coenzyme F420-1:gamma-L-glutamate ligase: KJK29_22835.

Xylene degradation, xylene => methylbenzoate (module M00537, partly present)
Step 1: p-Xylene <=> 4-Methylbenzyl alcohol. Reaction R05288. No gene is listed for this step.
Step 2: 4-Methylbenzyl alcohol <=> p-Tolualdehyde. 4-Methylbenzyl alcohol + NAD+ <=> p-Tolualdehyde + NADH + H+ (R05282, EC 1.1.1.90). Catalysed by aryl-alcohol dehydrogenase: KJK29_01980.
Step 3: p-Tolualdehyde <=> Toluate. p-Tolualdehyde + NADP+ + H2O <=> Toluate + NADPH + H+ (R05289, EC 1.2.1.28). Catalysed by benzaldehyde dehydrogenase (NAD): KJK29_00370, KJK29_02775.
Step 4: New starting compound: o-Xylene <=> 2-Methylbenzyl alcohol. Reaction R05442. No gene is listed for this step.
Step 5: 2-Methylbenzyl alcohol <=> 2-Methylbenzaldehyde. 2-Methylbenzyl alcohol + NAD+ <=> 2-Methylbenzaldehyde + NADH + H+ (R05348, EC 1.1.1.90). Catalysed by aryl-alcohol dehydrogenase: KJK29_01980.
Step 6: 2-Methylbenzaldehyde <=> o-Toluate. 2-Methylbenzaldehyde + NADP+ + H2O <=> o-Toluate + NADPH + H+ (R05663, EC 1.2.1.28). Catalysed by benzaldehyde dehydrogenase (NAD): KJK29_00370, KJK29_02775.
Step 7: New starting compound: m-Xylene <=> 3-Methylbenzyl alcohol. Reaction R05443. No gene is listed for this step.
Step 8: 3-Methylbenzyl alcohol <=> 3-Methylbenzaldehyde. 3-Methylbenzyl alcohol + NAD+ <=> 3-Methylbenzaldehyde + NADH + H+ (R05347, EC 1.1.1.90). Catalysed by aryl-alcohol dehydrogenase: KJK29_01980.
Step 9: 3-Methylbenzaldehyde <=> m-Methylbenzoate. 3-Methylbenzaldehyde + NADP+ + H2O <=> m-Methylbenzoate + NADPH + H+ (R05664, EC 1.2.1.28). Catalysed by benzaldehyde dehydrogenase (NAD): KJK29_00370, KJK29_02775.

Trans-cinnamate degradation, trans-cinnamate => acetyl-CoA (module M00545, partly present)
Step 1: trans-Cinnamate <=> cis-3-(3-Carboxyethenyl)-3,5-cyclohexadiene-1,2-diol. trans-Cinnamate + Oxygen + NADH + H+ <=> cis-3-(3-Carboxyethenyl)-3,5-cyclohexadiene-1,2-diol + NAD+ (R06783, EC 1.14.12.19). Catalysed by 3-phenylpropionate/trans-cinnamate dioxygenase ferredoxin reductase component: KJK29_00610, KJK29_26250, KJK29_28375; 3-phenylpropionate/trans-cinnamate dioxygenase ferredoxin component: KJK29_29510, KJK29_32400.
Step 2: cis-3-(3-Carboxyethenyl)-3,5-cyclohexadiene-1,2-diol <=> trans-2,3-Dihydroxycinnamate. Reaction R06785. No gene is listed for this step.
Step 3: From the substrate of step 1: trans-Cinnamate => trans-3-Hydroxycinnamate. Reaction R06781. No gene is listed for this step.
Step 4: trans-3-Hydroxycinnamate <=> trans-2,3-Dihydroxycinnamate. trans-3-Hydroxycinnamate + Oxygen + NADH + H+ <=> trans-2,3-Dihydroxycinnamate + H2O + NAD+ (R06787, EC 1.14.13.127). Catalysed by 3-(3-hydroxy-phenyl)propionate hydroxylase: KJK29_08850, KJK29_13360, KJK29_27300, KJK29_37285.
Step 5: trans-2,3-Dihydroxycinnamate <=> 2-Hydroxy-6-ketononatrienedioate. Reaction R06788. No gene is listed for this step.
Step 6: 2-Hydroxy-6-ketononatrienedioate <=> 2-Hydroxy-2,4-pentadienoate. Reaction R06789. No gene is listed for this step.
Step 7: 2-Hydroxy-2,4-pentadienoate <=> 4-Hydroxy-2-oxopentanoate. 2-Hydroxy-2,4-pentadienoate + H2O <=> 4-Hydroxy-2-oxopentanoate (R02601, EC 4.2.1.80). Catalysed by 2-keto-4-pentenoate hydratase: KJK29_37265.
Step 8: 4-Hydroxy-2-oxopentanoate <=> Acetaldehyde. Acetaldehyde + Pyruvate <=> 4-Hydroxy-2-oxopentanoate (R00750, EC 4.1.3.39). Catalysed by 4-hydroxy 2-oxovalerate aldolase: dmpG (KJK29_37255).
Step 9: Acetaldehyde <=> Acetyl-CoA. Acetaldehyde + CoA + NAD+ <=> Acetyl-CoA + NADH + H+ (R00228, EC 1.2.1.10). Catalysed by acetaldehyde dehydrogenase: KJK29_37260.

Semi-phosphorylative Entner-Doudoroff pathway, gluconate => glycerate-3P (module M00308, partly present)
Step 1: D-Gluconic acid <=> 2-Dehydro-3-deoxy-D-gluconate. Reaction R01538. No gene is listed for this step.
Step 2: 2-Dehydro-3-deoxy-D-gluconate <=> 2-Dehydro-3-deoxy-6-phospho-D-gluconate. ATP + 2-Dehydro-3-deoxy-D-gluconate <=> ADP + 2-Dehydro-3-deoxy-6-phospho-D-gluconate (R01541, EC 2.7.1.45). Catalysed by 2-dehydro-3-deoxygluconokinase: KJK29_12500, KJK29_33805, KJK29_33880.
Step 3: 2-Dehydro-3-deoxy-6-phospho-D-gluconate <=> D-Glyceraldehyde 3-phosphate + Pyruvate (R05605, EC 4.1.2.14). Catalysed by 2-dehydro-3-deoxyphosphogluconate aldolase / (4S)-4-hydroxy-2-oxoglutarate aldolase: eda (KJK29_08775), KJK29_27235, KJK29_33800, KJK29_33875.
Step 4: D-Glyceraldehyde 3-phosphate <=> 3-Phospho-D-glyceroyl phosphate. Reaction R01061 (KJK29_00205, gap), as in step 3 of module M00165.
Step 5: 3-Phospho-D-glyceroyl phosphate <=> 3-Phospho-D-glycerate. Reaction R01512 (KJK29_29365), as in step 2 of module M00165.

Assimilatory nitrate reduction, nitrate => ammonia (module M00531, partly present)
Step 1: Nitrate <=> Nitrite. Nitrite + Acceptor + H2O <=> Nitrate + Reduced acceptor (R00798, EC 1.7.99.-). Catalysed by assimilatory nitrate reductase electron transfer subunit: KJK29_26150; assimilatory nitrate reductase catalytic subunit: KJK29_26225.
Step 2: Nitrite <=> Ammonia. Ammonia + 3 NAD+ + 2 H2O <=> Nitrite + 3 NADH + 3 H+ (R00787, EC 1.7.1.15). Catalysed by nitrite reductase (NADH) large subunit: nirB (KJK29_26145); nitrite reductase (NADH) small subunit: nirD (KJK29_26140).

Toluene degradation, toluene => benzoate (module M00538, partly present)
Step 1: Toluene <=> Benzyl alcohol. Reaction R02550. No gene is listed for this step.
Step 2: Benzyl alcohol <=> Benzaldehyde. Benzyl alcohol + NAD+ <=> Benzaldehyde + NADH + H+ (R01763, EC 1.1.1.90). Catalysed by aryl-alcohol dehydrogenase: KJK29_01980.
Step 3: Benzaldehyde <=> Benzoate. Benzaldehyde + NAD+ + H2O <=> Benzoate + NADH + H+ (R01419, EC 1.2.1.28). Catalysed by benzaldehyde dehydrogenase (NAD): KJK29_00370, KJK29_02775.

Further reactions
- Acetyl-CoA <=> Malonyl-CoA. ATP + Acetyl-CoA + HCO3- <=> ADP + Orthophosphate + Malonyl-CoA (R00742, EC 6.4.1.2). Catalysed by acetyl-CoA/propionyl-CoA/long-chain acyl-CoA carboxylase, biotin carboxylase, biotin carboxyl carrier protein: KJK29_12770.
- 3-Hydroxypropionyl-CoA <=> Propenoyl-CoA. 3-Hydroxypropionyl-CoA <=> Propenoyl-CoA + H2O (R03045, EC 4.2.1.17). Catalysed by enoyl-CoA hydratase: KJK29_00940, KJK29_10425; 3-hydroxyacyl-CoA dehydrogenase / enoyl-CoA hydratase / 3-hydroxybutyryl-CoA epimerase: KJK29_04350.
- Propanoyl-CoA <=> (S)-Methylmalonyl-CoA. ATP + Propanoyl-CoA + HCO3- <=> ADP + Orthophosphate + (S)-Methylmalonyl-CoA (R01859, EC 6.4.1.3). Catalysed by propionyl-CoA carboxylase beta subunit: KJK29_01270; acetyl-CoA/propionyl-CoA/long-chain acyl-CoA carboxylase, biotin carboxylase, biotin carboxyl carrier protein: KJK29_12770; propionyl-CoA/long-chain acyl-CoA carboxylase carboxyl transferase subunit: KJK29_12750; acyl-CoA carboxylase epsilon subunit: KJK29_12755.
- (S)-Methylmalonyl-CoA <=> (R)-Methylmalonyl-CoA. (R)-Methylmalonyl-CoA <=> (S)-Methylmalonyl-CoA (R02765, EC 5.1.99.1). Catalysed by methylmalonyl-CoA/ethylmalonyl-CoA epimerase: mce (KJK29_10790).
- (R)-Methylmalonyl-CoA <=> Succinyl-CoA (R00833, EC 5.4.99.2). Catalysed by methylmalonyl-CoA mutase: KJK29_06270, scpA (KJK29_06275); methylmalonyl-CoA mutase, N-terminal domain: KJK29_13010.
- 2-Hydroxymuconate semialdehyde <=> 2-Hydroxymuconate. 2-Hydroxymuconate semialdehyde + NAD+ + H2O <=> 2-Hydroxymuconate + NADH + H+ (R02762, EC 1.2.1.85). Catalysed by aminomuconate-semialdehyde/2-hydroxymuconate-6-semialdehyde dehydrogenase: KJK29_00600.
- 2-Hydroxy-5-methyl-cis,cis-muconic semialdehyde <=> 2-Hydroxy-5-methyl-cis,cis-muconate. 2-Hydroxy-5-methyl-cis,cis-muconic semialdehyde + NAD+ + H2O <=> 2-Hydroxy-5-methyl-cis,cis-muconate + NADH + H+ (R05353, EC 1.2.1.85). Catalysed by aminomuconate-semialdehyde/2-hydroxymuconate-6-semialdehyde dehydrogenase: KJK29_00600.
